One subsystem of Gut microbiome atlas model msp_0475, a genome-scale metabolic model of Prevotella sp. CAG:891 (metagenomic species pangenome msp_0475): 3 reactions.
The model file names no subsystems; reactions are grouped by the subsystem or pathway that their identifiers have in BiGG, VMH, KEGG or MetaCyc, so a group may be only a fragment of its pathway.

1. L-Glutamate racemase, EC 5.1.1.3
   L-Glutamate ⇌ D-Glutamate  (cytosol)

2. UDP-N-acetylmuramoyl-L-alanine:D-glutamate ligase(ADP-forming), EC 6.3.2.9
   ATP + D-Glutamate + UDP-N-acetylmuramoyl-L-alanine → ADP + Phosphate + H+ + UDP-N-acetylmuramoyl-L-alanyl-D-glutamate  (cytosol)

3. UDP-N-acetylmuramate:L-alanine ligase (ADP-forming), EC 6.3.2.8
   ATP + L-Alanine + UDP-MurNAc → ADP + Phosphate + H+ + UDP-N-acetylmuramoyl-L-alanine  (cytosol)

Subsystem: D-Glutamine and D-glutamate metabolism